A KEGG organism pathway
Organism: Staphylococcus aureus subsp. aureus M013 (CA-MRSA) (Prokaryotes > Bacteria > Bacilli > Staphylococcus)
Derived from the reference map by orthology, which does not show that the pathway is active here.
Only part of this genome's gene assignments is listed here.

Genes
* cysE (M013TW_0513): serine O-acetyltransferase [K00640; EC 2.3.1.30]
* pgaC (M013TW_2649): poly-beta-1,6-N-acetyl-D-glucosamine synthase [K11936; EC 2.4.1.-]

Name of this pathway: Exopolysaccharide biosynthesis - Staphylococcus aureus subsp. aureus M013 (CA-MRSA)
KEGG pathway suu00543
Class: Metabolism > Glycan biosynthesis and metabolism

Extracellular polysaccharides or exopolysaccharides (EPS) are diverse macromolecules synthesized by microorganisms and secreted into the surrounding environment. Major parts of biofilms for bacterial communities are formed by exopolysaccharides, such as colonic acid, alginate, Psl polysaccharide, poly-N-acetyl-glucosamine and vibrio polysaccharide. Other examples of EPSs include amylovoran and stewartan in plant-pathogenic bacteria, as well as industrially used xanthan.
